Glutathione metabolism in Latilactobacillus sakei
Subsystem of Latilactobacillus_sakei_ELA214064__testmultiplegenomes_RAST_fbamodel_SEED_model (TheMEMOLab/SalmonMicrobialGenomeAtlas_SMGA), a genome-scale metabolic model of Latilactobacillus sakei. It holds 3 reactions and 2 genes.
The model file names no subsystems; reactions are grouped by the subsystem or pathway that their identifiers have in BiGG, VMH, KEGG or MetaCyc, so a group may be only a fragment of its pathway.

1. L cysteinylglycine dipeptidase, EC 3.4.11.1, 3.4.11.2, 3.4.11.23
   H2O + Cys-Gly <-> Glycine + L-Cysteine  (cytosol_0)
   Genes: Latilactobacillus_sakei_ELA214064__testmultiplegenomes.RAST.CDS.100

2. L-Glutamate:L-cysteine gamma-ligase (ADP-forming), EC 6.3.2.2
   ATP + L-Glutamate + L-Cysteine -> ADP + Phosphate + H+ + gamma-Glutamylcysteine  (cytosol_0)
   Genes: Latilactobacillus_sakei_ELA214064__testmultiplegenomes.RAST.CDS.1670

3. glutathione gamma glutamylaminopeptidase, EC 2.3.2.2, 3.4.19.13
   Cys-Gly + L-Glutamate -> GSH + H2O  (cytosol_0)
   Genes: unknown gene